# De Novo Triacylglycerol Biosynthesis TG(a-25:0/a-21:0/20:0) (SMP0039208, PW040112)

Organism: Homo sapiens
Category: Metabolic

## Description
A triglyceride (TG, triacylglycerol, TAG, or triacylglyceride) is an ester derived from glycerol and three fatty acids. Triglycerides are the main constituents of body fat in humans and other animals, as well as vegetable fat. They are also present in the blood to enable the bidirectional transference of adipose fat and blood glucose from the liver, and are a major component of human skin oils. (Wikipedia) De novo biosynthesis of triglycerides is also known as the phosphatidic acid pathway, and it is mainly associated with the liver and adipose tissue. All membrane-localized enzymes are coloured dark green in the image. First, dihydroxyacetone phosphate (or glycerone phosphate) from glycolysis is used by the cytosolic enzyme glycerol-3-phosphate dehydrogenase [NAD(+)] to synthesize sn-glycerol 3-phosphate. Second, the mitochondrial outer membrane enzyme glycerol-3-phosphate acyltransferase esterifies an acyl-group to the sn-1 position of sn-glycerol 3-phosphate to form 1-acyl-sn-glycerol 3-phosphate (lysophosphatidic acid or LPA). The next three steps are localized to the endoplasmic reticulum membrane. The enzyme 1-acyl-sn-glycerol-3-phosphate acyltransferase converts LPA into phosphatidic acid (1,2-diacyl-sn-glycerol 3-phosphate) by esterifying an acyl-group to the sn-2 position of the glycerol backbone. Next, magnesium-dependent phosphatidate phosphatase catalyzes the conversion of phosphatidic acid into diacylglycerol. Last, the enzyme diacylglycerol O-acyltransferase synthesizes triacylglycerol from diacylglycerol and a fatty acyl-CoA.

## Reactions
1. NADH + Dihydroxyacetone phosphate + Hydrogen Ion => NAD + Glycerol 3-phosphate; catalysed by Glycerol-3-phosphate dehydrogenase [NAD(+)], cytoplasmic (GPD1)
2. Anteisopentacosanoyl-CoA + Glycerol 3-phosphate => Coenzyme A + LPA(a-25:0/0:0); catalysed by Glycerol-3-phosphate acyltransferase 1, mitochondrial (GPAM)
3. LPA(a-25:0/0:0) + Anteisoheneicosanoyl-CoA => Coenzyme A + PA(a-25:0/a-21:0); catalysed by 1-acyl-sn-glycerol-3-phosphate acyltransferase alpha (AGPAT1)
4. PA(a-25:0/a-21:0) + Water => DG(a-25:0/a-21:0/0:0) + Phosphate; catalysed by Phosphatidate phosphatase LPIN1 (LPIN1)
5. Eicosanoyl-CoA + DG(a-25:0/a-21:0/0:0) => Coenzyme A + TG(a-25:0/a-21:0/20:0); catalysed by Diacylglycerol O-acyltransferase 1 (DGAT1)

## Linked pathways
Glycolysis via Dihydroxyacetone phosphate

## Proteins
Glycerol-3-phosphate acyltransferase 1, mitochondrial (GPAM, Q9HCL2); Glycerol-3-phosphate dehydrogenase [NAD(+)], cytoplasmic (GPD1, P21695); 1-acyl-sn-glycerol-3-phosphate acyltransferase alpha (AGPAT1, Q99943); Diacylglycerol O-acyltransferase 1 (DGAT1, O75907); Phosphatidate phosphatase LPIN1 (LPIN1, Q14693)

## Metabolites
Anteisoheneicosanoyl-CoA; Anteisopentacosanoyl-CoA; Coenzyme A; DG(a-25:0/a-21:0/0:0); Dihydroxyacetone phosphate; Eicosanoyl-CoA; Glycerol 3-phosphate; Hydrogen Ion; LPA(a-25:0/0:0); NAD; NADH; PA(a-25:0/a-21:0); Phosphate; TG(a-25:0/a-21:0/20:0); Water

## References
PMID 18238778, PMID 21873652, PMID 16214399, PMID 8944226, PMID 24549054, PMID 7772607, PMID 14702039, PMID 17974005